One subsystem of AGORA2 Acinetobacter baumannii Naval 21, a genome-scale metabolic model of Acinetobacter baumannii Naval 21, version 2.01: 153 reactions and 105 genes.

- ATP + H2O -> ADP + H+ + phosphate in the cytosol. Demand for ATP, Cytosolic, no gene assigned.
- -> DNA replication in the cytosol. DNA replication, encoded by ACINNAV21_RS10920 and unknown gene and ACINNAV21_RS22565 and unknown gene and ACINNAV21_RS15235 and ACINNAV21_RS10915 and ACINNAV21_RS15105 and ACINNAV21_RS14490 and ACINNAV21_RS10905 and ACINNAV21_RS15230 and unknown gene and ACINNAV21_RS19840 and ACINNAV21_RS07600 and unknown gene and ACINNAV21_RS06020 and ACINNAV21_RS10030 and ACINNAV21_RS21700 and ACINNAV21_RS12895 and ACINNAV21_RS20195 and ACINNAV21_RS07590 and (ACINNAV21_RS17715 or ACINNAV21_RS10405) and ACINNAV21_RS15960 and unknown gene.
- -> Protein biosynthesis in the cytosol. Protein biosynthesis, encoded by ACINNAV21_RS13730 and ACINNAV21_RS05135 and ACINNAV21_RS20595 and ACINNAV21_RS13640 and ACINNAV21_RS13735 and ACINNAV21_RS11980 and ACINNAV21_RS20600 and ACINNAV21_RS16345 and ACINNAV21_RS22730 and ACINNAV21_RS13740 and ACINNAV21_RS21180 and ACINNAV21_RS13750 and ACINNAV21_RS07745 and ACINNAV21_RS13620 and ACINNAV21_RS18845 and ACINNAV21_RS13270 and ACINNAV21_RS14985 and ACINNAV21_RS13685 and unknown gene and ACINNAV21_RS12005 and ACINNAV21_RS09490 and ACINNAV21_RS13070 and ACINNAV21_RS08200 and ACINNAV21_RS19135 and ACINNAV21_RS09505 and ACINNAV21_RS21775 and ACINNAV21_RS13635 and ACINNAV21_RS09485 and ACINNAV21_RS21940 and ACINNAV21_RS13660 and ACINNAV21_RS13700 and ACINNAV21_RS15765 and ACINNAV21_RS13710 and ACINNAV21_RS12030 and ACINNAV21_RS13275 and ACINNAV21_RS19710 and ACINNAV21_RS10855 and ACINNAV21_RS13725 and ACINNAV21_RS07735 and ACINNAV21_RS13665 and ACINNAV21_RS10555 and ACINNAV21_RS17310 and ACINNAV21_RS05130 and ACINNAV21_RS13690 and ACINNAV21_RS13680 and ACINNAV21_RS11985 and ACINNAV21_RS15760 and ACINNAV21_RS08575 and (ACINNAV21_RS20090 or ACINNAV21_RS04830) and ACINNAV21_RS07495 and ACINNAV21_RS05125 and ACINNAV21_RS13645 and ACINNAV21_RS18850 and ACINNAV21_RS13630 and ACINNAV21_RS11480 and ACINNAV21_RS12000 and ACINNAV21_RS09635 and ACINNAV21_RS13705 and ACINNAV21_RS13695 and ACINNAV21_RS13755 and unknown gene and ACINNAV21_RS09425 and ACINNAV21_RS13670 and ACINNAV21_RS21690 and ACINNAV21_RS20590 and ACINNAV21_RS20235 and ACINNAV21_RS13720 and ACINNAV21_RS10925 and ACINNAV21_RS13675 and ACINNAV21_RS13055 and ACINNAV21_RS11945 and ACINNAV21_RS13715 and ACINNAV21_RS14980 and ACINNAV21_RS13745 and ACINNAV21_RS13655 and ACINNAV21_RS15210 and ACINNAV21_RS07740.
- -> RNA transcription in the cytosol. RNA transcription, encoded by ACINNAV21_RS22290 and ACINNAV21_RS08655 and ACINNAV21_RS13065 and unknown gene and ACINNAV21_RS10930 and ACINNAV21_RS09555 and unknown gene and ACINNAV21_RS20580 and ACINNAV21_RS13625 and ACINNAV21_RS20345 and ACINNAV21_RS20585 and ACINNAV21_RS0103860 and unknown gene.
Boundary reactions, cytosol, leaves the system: 4-Hydroxy-benzyl alcohol; 5-deoxyribose; 5-Methylthio-D-ribose; S-Adenosyl-4-methylthio-2-oxobutanoate; Sodium; Biotin; 5-Deoxyadenosine; [ThiS protein].
Boundary reactions, extracellular space, both ways: 2-Hydroxyphenylacetate; 4-Aminobutanoate; 4-hydroxyphenylacetate; 7-Aminoclonazepam; Malonate; L-cysteate(1-); Acetate; Acetoacetate; Acetaldehyde; N-acetyl-D-glucosamine; Adenine; 2-Oxoglutarate; D-alanine; L-alanine; L-alanyl-L-aspartate; L-alanyl-L-glutamine; L-alanyl-L-glutamate; L-alanylglycine; L-alanyl-L-histidine; L-alanyl-L-leucine; L-alanyl-L-threonine; Allantoin; 7-Amino Nitrozepam; Arbutin; L-arginine; L-aspartate; (R)-3-hydroxybutyrate; Butyrate; butanesulfonate; calcium(2+); Cadmium; L-cysteinylglycine; Chloramphenicol; Choline; Chloride; Carbon dioxide; Co2+; cytosine; Cu2+; Clonazepam; ethanesulfonate; Ethanol; Fe2+; Fe3+; Ferrichrome; D-Fructose; Fumarate; D-Galactarate; D-Galactonate; galactitol; D-Glucosamine; glycolaldehyde; D-glucose; D-glucarate(2-); L-glutamate; Glycine; Glycyl-L-asparagine; Glycyl-L-aspartate; glycine betaine; Gly-Cys; Glycyl-L-glutamine; Glycyl-L-glutamate; Glycylleucine; Glycyl-L-methionine; Glycylphenylalanine; Glycylproline; Glycyl-L-tyrosine; proton; Water; Hexadecanoate (n-C16:0); hexanesulfonate; Hg2+; L-histidine; Hypoxanthine; L-isoleucine; Isethionic acid; potassium; D-lactate; L-lactate; L-leucine; L-lysine; L-malate; Maltose; D-Mannose; methanol; D-Methionine; L-methionine; L-methionyl-L-alanine; L-methionine-R-sulfoxide; L-Methionine Sulfoxide; magnesium; Mn2+; D-Mannitol; 3-(n-Morpholino)Propanesulfonic Acid; Menaquinone 8; methanesulfonate; Sodium; Nicotinate; Nitrosochloramphenicol; Ammonium; Nitrite; Nitrate; Nitrazepam, Benzalin, Neozepam; O2; octadecanoate (n-C18:0); Ornithine; oxalate(2-); phenylacetate; Lead; L-phenylalanine; Protoheme; keto-phenylpyruvate; hydrogenphosphate; Pimelate; (R)-Pantothenate; Diphosphate; L-proline; Riboflavin; Salicin; D-glucitol; D-serine; L-serine; sulfate; Spermidine; Succinate; Sucrose; sulfoacetate; Taurine; Thiamin; Trehalose; L-tryptophan; thiosulfate(2-); tetradecanoate (n-C14:0); L-tyrosine; uracil; L-valine; Xanthine; Zinc.
Boundary reactions, cytosol, both ways: Produced biomass; Sulfur; Thiocarboxy-[ThiS protein].

Genes: ACINNAV21_RS10920, ACINNAV21_RS22565, ACINNAV21_RS15235, ACINNAV21_RS10915, ACINNAV21_RS15105, ACINNAV21_RS14490, ACINNAV21_RS10905, ACINNAV21_RS15230, ACINNAV21_RS19840, ACINNAV21_RS07600, ACINNAV21_RS06020, ACINNAV21_RS10030, ACINNAV21_RS21700, ACINNAV21_RS12895, ACINNAV21_RS20195, ACINNAV21_RS07590, ACINNAV21_RS17715, ACINNAV21_RS10405, ACINNAV21_RS15960, ACINNAV21_RS13730, ACINNAV21_RS05135, ACINNAV21_RS20595, ACINNAV21_RS13640, ACINNAV21_RS13735, ACINNAV21_RS11980, ACINNAV21_RS20600, ACINNAV21_RS16345, ACINNAV21_RS22730, ACINNAV21_RS13740, ACINNAV21_RS21180, ACINNAV21_RS13750, ACINNAV21_RS07745, ACINNAV21_RS13620, ACINNAV21_RS18845, ACINNAV21_RS13270, ACINNAV21_RS14985, ACINNAV21_RS13685, ACINNAV21_RS12005, ACINNAV21_RS09490, ACINNAV21_RS13070, ACINNAV21_RS08200, ACINNAV21_RS19135, ACINNAV21_RS09505, ACINNAV21_RS21775, ACINNAV21_RS13635, ACINNAV21_RS09485, ACINNAV21_RS21940, ACINNAV21_RS13660, ACINNAV21_RS13700, ACINNAV21_RS15765, ACINNAV21_RS13710, ACINNAV21_RS12030, ACINNAV21_RS13275, ACINNAV21_RS19710, ACINNAV21_RS10855, ACINNAV21_RS13725, ACINNAV21_RS07735, ACINNAV21_RS13665, ACINNAV21_RS10555, ACINNAV21_RS17310, ACINNAV21_RS05130, ACINNAV21_RS13690, ACINNAV21_RS13680, ACINNAV21_RS11985, ACINNAV21_RS15760, ACINNAV21_RS08575, ACINNAV21_RS20090, ACINNAV21_RS04830, ACINNAV21_RS07495, ACINNAV21_RS05125, ACINNAV21_RS13645, ACINNAV21_RS18850, ACINNAV21_RS13630, ACINNAV21_RS11480, ACINNAV21_RS12000, ACINNAV21_RS09635, ACINNAV21_RS13705, ACINNAV21_RS13695, ACINNAV21_RS13755, ACINNAV21_RS09425, ACINNAV21_RS13670, ACINNAV21_RS21690, ACINNAV21_RS20590, ACINNAV21_RS20235, ACINNAV21_RS13720, ACINNAV21_RS10925, ACINNAV21_RS13675, ACINNAV21_RS13055, ACINNAV21_RS11945, ACINNAV21_RS13715, ACINNAV21_RS14980, ACINNAV21_RS13745, ACINNAV21_RS13655, ACINNAV21_RS15210, ACINNAV21_RS07740, ACINNAV21_RS22290, ACINNAV21_RS08655, ACINNAV21_RS13065, ACINNAV21_RS10930, ACINNAV21_RS09555, ACINNAV21_RS20580, ACINNAV21_RS13625, ACINNAV21_RS20345, ACINNAV21_RS20585, ACINNAV21_RS0103860

Subsystem: Exchange/demand reaction